Pathway: Carbon metabolism - Antiquaquibacter oligotrophicus
KEGG pathway aog01200
Organism: Antiquaquibacter oligotrophicus (Prokaryotes > Bacteria > Actinomycetota > Antiquaquibacter)
Derived from the reference map by orthology, which does not show that the pathway is active here.
Class: Pathway map

[Pentose phosphate pathway (Pentose phosphate cycle) (module M00004, complete in this genome)]
Step 1: beta-D-Glucose 6-phosphate => D-Glucono-1,5-lactone 6-phosphate. beta-D-Glucose 6-phosphate + NADP+ <=> D-Glucono-1,5-lactone 6-phosphate + NADPH + H+ (R02736, EC 1.1.1.363, 1.1.1.49). Catalysed by glucose-6-phosphate 1-dehydrogenase: zwf (LH407_00460), zwf (LH407_08090), LH407_12590. Alternatively: beta-D-Glucose 6-phosphate + NAD+ <=> D-Glucono-1,5-lactone 6-phosphate + NADH + H+ (R10907, EC 1.1.1.363). Catalysed by glucose-6-phosphate 1-dehydrogenase: zwf, LH407_12590.
Step 2: D-Glucono-1,5-lactone 6-phosphate => 6-Phospho-D-gluconate. D-Glucono-1,5-lactone 6-phosphate + H2O <=> 6-Phospho-D-gluconate (R02035, EC 3.1.1.31). Catalysed by 6-phosphogluconolactonase: pgl (LH407_00450).
Step 3: 6-Phospho-D-gluconate => D-Ribulose 5-phosphate. 6-Phospho-D-gluconate + NADP+ <=> D-Ribulose 5-phosphate + CO2 + NADPH + H+ (R01528, EC 1.1.1.44). Catalysed by 6-phosphogluconate dehydrogenase: gndA (LH407_03680), gnd (LH407_07335). Alternatively: 6-Phospho-D-gluconate + NAD+ <=> D-Ribulose 5-phosphate + CO2 + NADH + H+ (R10221, EC 1.1.1.343). Catalysed by 6-phosphogluconate dehydrogenase: gndA, gnd.
Step 4: D-Ribulose 5-phosphate <=> D-Xylulose 5-phosphate (R01529, EC 5.1.3.1). Catalysed by ribulose-phosphate 3-epimerase: rpe (LH407_00245).
Step 5: From the product of step 3: D-Ribulose 5-phosphate <=> D-Ribose 5-phosphate. D-Ribose 5-phosphate <=> D-Ribulose 5-phosphate (R01056, EC 5.3.1.6). Catalysed by ribose 5-phosphate isomerase B: LH407_12880.
Step 6: D-Ribose 5-phosphate + D-Xylulose 5-phosphate <=> Sedoheptulose 7-phosphate + D-Glyceraldehyde 3-phosphate. Sedoheptulose 7-phosphate + D-Glyceraldehyde 3-phosphate <=> D-Ribose 5-phosphate + D-Xylulose 5-phosphate (R01641, EC 2.2.1.1). Catalysed by transketolase: tkt (LH407_00475).
Step 7: Sedoheptulose 7-phosphate + D-Glyceraldehyde 3-phosphate <=> D-Erythrose 4-phosphate + D-Fructose 6-phosphate (R08575, EC 2.2.1.2). Catalysed by transaldolase: tal (LH407_00470).
Step 8: D-Erythrose 4-phosphate + D-Xylulose 5-phosphate <=> D-Fructose 6-phosphate + D-Glyceraldehyde 3-phosphate. D-Fructose 6-phosphate + D-Glyceraldehyde 3-phosphate <=> D-Erythrose 4-phosphate + D-Xylulose 5-phosphate (R01067, EC 2.2.1.1). Catalysed by transketolase: tkt.
Step 9: D-Fructose 6-phosphate <=> alpha-D-Glucose 6-phosphate. alpha-D-Glucose 6-phosphate <=> D-Fructose 6-phosphate (R13199, EC 5.3.1.9). Catalysed by glucose-6-phosphate isomerase: LH407_00465.
Step 10: alpha-D-Glucose 6-phosphate <=> beta-D-Glucose 6-phosphate (R02739, EC 5.3.1.9). Catalysed by glucose-6-phosphate isomerase: LH407_00465.

[Glycolysis (Embden-Meyerhof pathway), glucose => pyruvate (module M00001, complete in this genome)]
Step 1: alpha-D-Glucose => alpha-D-Glucose 6-phosphate. ATP + alpha-D-Glucose <=> ADP + alpha-D-Glucose 6-phosphate (R01786, EC 2.7.1.2). Catalysed by glucokinase: LH407_01060, LH407_02045. Alternatively: Polyphosphate + alpha-D-Glucose <=> Polyphosphate + alpha-D-Glucose 6-phosphate (R02189, EC 2.7.1.63). Catalysed by polyphosphate glucokinase: LH407_13840.
Step 2: alpha-D-Glucose 6-phosphate <=> D-Fructose 6-phosphate. Reaction R13199 (LH407_00465), as in step 9 of module M00004.
Step 3: D-Fructose 6-phosphate => D-Fructose 1,6-bisphosphate. ATP + D-Fructose 6-phosphate <=> ADP + D-Fructose 1,6-bisphosphate (R00756, EC 2.7.1.11). Catalysed by ATP-dependent phosphofructokinase / diphosphate-dependent phosphofructokinase: LH407_07930.
Step 4: D-Fructose 1,6-bisphosphate <=> Glycerone phosphate + D-Glyceraldehyde 3-phosphate (R01068, EC 4.1.2.13). Catalysed by fructose-bisphosphate aldolase, class II: fbaA (LH407_03345).
Step 5: Glycerone phosphate <=> D-Glyceraldehyde 3-phosphate. D-Glyceraldehyde 3-phosphate <=> Glycerone phosphate (R01015, EC 5.3.1.1). Catalysed by triosephosphate isomerase (TIM): tpiA (LH407_00435).
Step 6: D-Glyceraldehyde 3-phosphate <=> 3-Phospho-D-glyceroyl phosphate. D-Glyceraldehyde 3-phosphate + Orthophosphate + NAD+ <=> 3-Phospho-D-glyceroyl phosphate + NADH + H+ (R01061, EC 1.2.1.12). Catalysed by glyceraldehyde 3-phosphate dehydrogenase (phosphorylating): gap (LH407_00425).
Step 7: 3-Phospho-D-glyceroyl phosphate <=> 3-Phospho-D-glycerate. ATP + 3-Phospho-D-glycerate <=> ADP + 3-Phospho-D-glyceroyl phosphate (R01512, EC 2.7.2.3). Catalysed by phosphoglycerate kinase: LH407_00430.
Step 8: 3-Phospho-D-glycerate <=> 2-Phospho-D-glycerate. 2-Phospho-D-glycerate <=> 3-Phospho-D-glycerate (R01518, EC 5.4.2.11). Catalysed by 2,3-bisphosphoglycerate-dependent phosphoglycerate mutase: LH407_04745.
Step 9: 2-Phospho-D-glycerate <=> Phosphoenolpyruvate. 2-Phospho-D-glycerate <=> Phosphoenolpyruvate + H2O (R00658, EC 4.2.1.11). Catalysed by enolase 1/2/3: eno (LH407_03560).
Step 10: Phosphoenolpyruvate => Pyruvate. ATP + Pyruvate <=> ADP + Phosphoenolpyruvate (R00200, EC 2.7.1.40). Catalysed by pyruvate kinase: pyk (LH407_00320).

[Citrate cycle (TCA cycle, Krebs cycle) (module M00009, complete in this genome)]
Step 1: Acetyl-CoA + Oxaloacetate <=> Citrate. Citrate + CoA <=> Acetyl-CoA + H2O + Oxaloacetate (R00351, EC 2.3.3.1, 2.3.3.5). Catalysed by citrate synthase: LH407_03130; 2-methylcitrate synthase: LH407_03905.
Step 2: Citrate => Isocitrate. Citrate <=> cis-Aconitate + H2O (R01325, EC 4.2.1.3). Catalysed by aconitate hydratase A / 2-methylisocitrate dehydratase: acnA (LH407_14095). Then: Isocitrate <=> cis-Aconitate + H2O (R01900, EC 4.2.1.3). Catalysed by aconitate hydratase A / 2-methylisocitrate dehydratase: acnA. Alternatively: Citrate <=> Isocitrate (R01324, EC 4.2.1.3). Catalysed by aconitate hydratase A / 2-methylisocitrate dehydratase: acnA.
Step 3: Isocitrate => 2-Oxoglutarate. Isocitrate + NADP+ <=> Oxalosuccinate + NADPH + H+ (R01899, EC 1.1.1.42). Catalysed by isocitrate dehydrogenase: LH407_05105. Then: Oxalosuccinate <=> 2-Oxoglutarate + CO2 (R00268, EC 1.1.1.42). Catalysed by isocitrate dehydrogenase: LH407_05105. Alternatively: Isocitrate + NADP+ <=> 2-Oxoglutarate + CO2 + NADPH + H+ (R00267, EC 1.1.1.42). Catalysed by isocitrate dehydrogenase: LH407_05105.
Step 4: 2-Oxoglutarate + Enzyme N6-(lipoyl)lysine => [Dihydrolipoyllysine-residue succinyltransferase] S-succinyldihydrolipoyllysine. 2-Oxoglutarate + Thiamin diphosphate <=> 3-Carboxy-1-hydroxypropyl-ThPP + CO2 (R00621, EC 1.2.4.2). Catalysed by multifunctional 2-oxoglutarate metabolism enzyme: LH407_02625. Then: 3-Carboxy-1-hydroxypropyl-ThPP + Enzyme N6-(lipoyl)lysine <=> [Dihydrolipoyllysine-residue succinyltransferase] S-succinyldihydrolipoyllysine + Thiamin diphosphate (R03316, EC 1.2.4.2). Catalysed by multifunctional 2-oxoglutarate metabolism enzyme: LH407_02625. Alternatively: 2-Oxoglutarate + Enzyme N6-(lipoyl)lysine <=> [Dihydrolipoyllysine-residue succinyltransferase] S-succinyldihydrolipoyllysine + CO2 (R01700, EC 1.2.4.2). Catalysed by multifunctional 2-oxoglutarate metabolism enzyme: LH407_02625.
Step 5: [Dihydrolipoyllysine-residue succinyltransferase] S-succinyldihydrolipoyllysine => Succinyl-CoA + Enzyme N6-(dihydrolipoyl)lysine. Succinyl-CoA + Enzyme N6-(dihydrolipoyl)lysine <=> CoA + [Dihydrolipoyllysine-residue succinyltransferase] S-succinyldihydrolipoyllysine (R02570, EC 2.3.1.61). Catalysed by multifunctional 2-oxoglutarate metabolism enzyme: LH407_02625.
Step 6: Enzyme N6-(dihydrolipoyl)lysine => Enzyme N6-(lipoyl)lysine. Enzyme N6-(dihydrolipoyl)lysine + NAD+ <=> Enzyme N6-(lipoyl)lysine + NADH + H+ (R07618, EC 1.8.1.4). Catalysed by dihydrolipoyl dehydrogenase: lpdA (LH407_13985).
Step 7: Succinyl-CoA <=> Succinate. ATP + Succinate + CoA <=> ADP + Orthophosphate + Succinyl-CoA (R00405, EC 6.2.1.5). Catalysed by succinyl-CoA synthetase alpha subunit: sucD (LH407_05170); succinyl-CoA synthetase beta subunit: sucC (LH407_05175).
Step 8: Succinate <=> Fumarate. Quinone + Succinate <=> Hydroquinone + Fumarate (R02164, EC 1.3.5.1). Catalysed by succinate dehydrogenase flavoprotein subunit: sdhA (LH407_10305); succinate dehydrogenase iron-sulfur subunit: LH407_10300; succinate dehydrogenase cytochrome b subunit: sdhC (LH407_10315); succinate dehydrogenase membrane anchor subunit: LH407_10310.
Step 9: Fumarate <=> (S)-Malate. (S)-Malate <=> Fumarate + H2O (R01082, EC 4.2.1.2). Catalysed by fumarate hydratase, class II: LH407_03390.
Step 10: (S)-Malate => Oxaloacetate. (S)-Malate + Quinone <=> Oxaloacetate + Hydroquinone (R00361, EC 1.1.5.4). Catalysed by malate dehydrogenase (quinone): LH407_09900.

[Methylcitrate cycle (module M00982, complete in this genome)]
Step 1: Oxaloacetate + Propanoyl-CoA <=> 2-Methylcitrate. 2-Methylcitrate + CoA <=> Propanoyl-CoA + Oxaloacetate + H2O (R00931, EC 2.3.3.5). Catalysed by 2-methylcitrate synthase: LH407_03905.
Step 2: 2-Methylcitrate => 2-Methyl-trans-aconitate. Reaction R11263. No gene is listed for this step.
Step 3: 2-Methyl-trans-aconitate => (Z)-But-2-ene-1,2,3-tricarboxylate. Reaction R11264. No gene is listed for this step.
- Alternative to steps 2-3: 2-Methylcitrate => (Z)-But-2-ene-1,2,3-tricarboxylate. 2-Methylcitrate <=> (Z)-But-2-ene-1,2,3-tricarboxylate + H2O (R04424, EC 4.2.1.79). Catalysed by 2-methylcitrate dehydratase: LH407_03915.
Step 4: (Z)-But-2-ene-1,2,3-tricarboxylate <=> (2S,3R)-3-Hydroxybutane-1,2,3-tricarboxylate. (2S,3R)-3-Hydroxybutane-1,2,3-tricarboxylate <=> (Z)-But-2-ene-1,2,3-tricarboxylate + H2O (R04425, EC 4.2.1.99). Catalysed by aconitate hydratase A / 2-methylisocitrate dehydratase: acnA.
Step 5: (2S,3R)-3-Hydroxybutane-1,2,3-tricarboxylate <=> Succinate. (2S,3R)-3-Hydroxybutane-1,2,3-tricarboxylate <=> Pyruvate + Succinate (R00409, EC 4.1.3.30). Catalysed by methylisocitrate lyase: prpB (LH407_03910).
Step 6: Succinate <=> Fumarate. Reaction R02164 (sdhA, LH407_10300, sdhC, LH407_10310), as in step 8 of module M00009.
Step 7: Fumarate <=> (S)-Malate. Reaction R01082 (LH407_03390), as in step 9 of module M00009.
Step 8: (S)-Malate => Oxaloacetate. Reaction R00361 (LH407_09900), as in step 10 of module M00009.

[Glycine cleavage system (module M00621, complete in this genome)]
Step 1: Glycine + Lipoylprotein <=> [Protein]-S8-aminomethyldihydrolipoyllysine + CO2 (R03425, EC 1.4.4.2). Catalysed by glycine cleavage system P protein (glycine dehydrogenase): gcvP (LH407_03215).
Step 2: [Protein]-S8-aminomethyldihydrolipoyllysine + Tetrahydrofolate <=> Dihydrolipoylprotein + 5,10-Methylenetetrahydrofolate + Ammonia (R04125, EC 2.1.2.10). Catalysed by glycine cleavage system T protein (aminomethyltransferase): gcvT (LH407_03225).
Step 3: Dihydrolipoylprotein => Lipoylprotein. Dihydrolipoylprotein + NAD+ <=> Lipoylprotein + NADH + H+ (R03815, EC 1.8.1.4). Catalysed by dihydrolipoyl dehydrogenase: lpdA.
Step 4: From the substrate of step 2: Glycine + Tetrahydrofolate => Ammonia + 5,10-Methylenetetrahydrofolate. Glycine + Tetrahydrofolate + NAD+ <=> 5,10-Methylenetetrahydrofolate + Ammonia + CO2 + NADH + H+ (R01221, EC 1.4.1.27). Catalysed by glycine cleavage system P protein (glycine dehydrogenase): gcvP; dihydrolipoyl dehydrogenase: lpdA; glycine cleavage system T protein (aminomethyltransferase): gcvT; glycine cleavage system H protein: gcvH (LH407_03220).

[Serine biosynthesis, glycerate-3P => serine (module M00020, complete in this genome)]
Step 1: 3-Phospho-D-glycerate => 3-Phosphonooxypyruvate. 3-Phospho-D-glycerate + NAD+ <=> 3-Phosphonooxypyruvate + NADH + H+ (R01513, EC 1.1.1.95). Catalysed by D-3-phosphoglycerate dehydrogenase / 2-oxoglutarate reductase: LH407_08710, serA (LH407_11550).
Step 2: 3-Phosphonooxypyruvate => O-Phospho-L-serine. O-Phospho-L-serine + 2-Oxoglutarate <=> 3-Phosphonooxypyruvate + L-Glutamate (R04173, EC 2.6.1.52). Catalysed by phosphoserine aminotransferase: serC (LH407_04345).
Step 3: O-Phospho-L-serine => L-Serine. O-Phospho-L-serine + H2O <=> L-Serine + Orthophosphate (R00582, EC 3.1.3.3). Catalysed by phosphoserine phosphatase: serB (LH407_00540).

[Phosphate acetyltransferase-acetate kinase pathway, acetyl-CoA => acetate (module M00579, complete in this genome)]
Step 1: Acetyl-CoA <=> Acetyl phosphate. Acetyl-CoA + Orthophosphate <=> CoA + Acetyl phosphate (R00230, EC 2.3.1.8). Catalysed by phosphate acetyltransferase: pta (LH407_09730).
Step 2: Acetyl phosphate <=> Acetate. ATP + Acetate <=> ADP + Acetyl phosphate (R00315, EC 2.7.2.1). Catalysed by acetate kinase: LH407_09735.

[Semi-phosphorylative Entner-Doudoroff pathway, gluconate => glycerate-3P (module M00308, partly present)]
Step 1: D-Gluconic acid => 2-Dehydro-3-deoxy-D-gluconate. Reaction R01538. No gene is listed for this step.
Step 2: 2-Dehydro-3-deoxy-D-gluconate => 2-Dehydro-3-deoxy-6-phospho-D-gluconate. ATP + 2-Dehydro-3-deoxy-D-gluconate <=> ADP + 2-Dehydro-3-deoxy-6-phospho-D-gluconate (R01541, EC 2.7.1.45). Catalysed by 2-dehydro-3-deoxygluconokinase: LH407_04240.
Step 3: 2-Dehydro-3-deoxy-6-phospho-D-gluconate <=> D-Glyceraldehyde 3-phosphate + Pyruvate (R05605, EC 4.1.2.14). Catalysed by 2-dehydro-3-deoxyphosphogluconate aldolase / (4S)-4-hydroxy-2-oxoglutarate aldolase: eda (LH407_04235).
Step 4: D-Glyceraldehyde 3-phosphate <=> 3-Phospho-D-glyceroyl phosphate. Reaction R01061 (gap), as in step 6 of module M00001.
Step 5: 3-Phospho-D-glyceroyl phosphate <=> 3-Phospho-D-glycerate. Reaction R01512 (LH407_00430), as in step 7 of module M00001.

[Further reactions]
- Acetyl-CoA => Malonyl-CoA. ATP + Acetyl-CoA + HCO3- <=> ADP + Orthophosphate + Malonyl-CoA (R00742, EC 6.4.1.2). Catalysed by acetyl-CoA/propionyl-CoA/long-chain acyl-CoA carboxylase, biotin carboxylase, biotin carboxyl carrier protein: LH407_10460.
- Propanoyl-CoA => (S)-Methylmalonyl-CoA. ATP + Propanoyl-CoA + HCO3- <=> ADP + Orthophosphate + (S)-Methylmalonyl-CoA (R01859, EC 6.4.1.3). Catalysed by acetyl-CoA/propionyl-CoA/long-chain acyl-CoA carboxylase, biotin carboxylase, biotin carboxyl carrier protein: LH407_10460; propionyl-CoA/long-chain acyl-CoA carboxylase carboxyl transferase subunit: LH407_10495.
- Phosphoenolpyruvate => Oxaloacetate. Orthophosphate + Oxaloacetate <=> H2O + Phosphoenolpyruvate + CO2 (R00345, EC 4.1.1.31). Catalysed by phosphoenolpyruvate carboxylase: LH407_01155.
- D-Erythrose 4-phosphate + Glycerone phosphate => Sedoheptulose 1,7-bisphosphate. Sedoheptulose 1,7-bisphosphate <=> Glycerone phosphate + D-Erythrose 4-phosphate (R01829, EC 4.1.2.13). Catalysed by fructose-bisphosphate aldolase, class II: fbaA.
- Glycine => L-Serine. 5,10-Methylenetetrahydrofolate + Glycine + H2O <=> Tetrahydrofolate + L-Serine (R00945, EC 2.1.2.1). Catalysed by glycine hydroxymethyltransferase: LH407_05050.
- Acetate => Acetyl-CoA. ATP + Acetate + CoA <=> AMP + Diphosphate + Acetyl-CoA (R00235, EC 6.2.1.1). Catalysed by acetyl-CoA synthetase: acs (LH407_06705), acs (LH407_09980).
- 10-Formyltetrahydrofolate => 5,10-Methenyltetrahydrofolate. 5,10-Methenyltetrahydrofolate + H2O <=> 10-Formyltetrahydrofolate + H+ (R01655, EC 3.5.4.9). Catalysed by methylenetetrahydrofolate dehydrogenase (NADP+) / methenyltetrahydrofolate cyclohydrolase: LH407_05045.
- 5,10-Methenyltetrahydrofolate => 5,10-Methylenetetrahydrofolate. 5,10-Methylenetetrahydrofolate + NADP+ <=> 5,10-Methenyltetrahydrofolate + NADPH (R01220, EC 1.5.1.5). Catalysed by methylenetetrahydrofolate dehydrogenase (NADP+) / methenyltetrahydrofolate cyclohydrolase: LH407_05045.
- 5,10-Methylenetetrahydrofolate => 5-Methyltetrahydrofolate. 5-Methyltetrahydrofolate + NAD+ <=> 5,10-Methylenetetrahydrofolate + NADH + H+ (R07168, EC 1.5.1.54). Catalysed by methylenetetrahydrofolate reductase (NADH): LH407_01625.
- Propanoyl-CoA => Propenoyl-CoA. Propanoyl-CoA + Oxygen <=> Propenoyl-CoA + Hydrogen peroxide (R12356, EC 1.3.3.6). Catalysed by acyl-CoA oxidase: LH407_06220.
- 3-Oxopropanoate => Acetyl-CoA. 3-Oxopropanoate + CoA + NAD+ <=> Acetyl-CoA + CO2 + NADH + H+ (R00705, EC 1.2.1.18, 1.2.1.27). Catalysed by malonate-semialdehyde dehydrogenase (acetylating) / methylmalonate-semialdehyde dehydrogenase: LH407_03330.
- 3-Oxopropanoate => Acetyl-CoA. 3-Oxopropanoate + CoA + NADP+ <=> Acetyl-CoA + CO2 + NADPH + H+ (R00706, EC 1.2.1.18). Catalysed by malonate-semialdehyde dehydrogenase (acetylating) / methylmalonate-semialdehyde dehydrogenase: LH407_03330.
- D-Ribose 5-phosphate <=> 5-Phospho-alpha-D-ribose 1-diphosphate. ATP + D-Ribose 5-phosphate <=> AMP + 5-Phospho-alpha-D-ribose 1-diphosphate (R01049, EC 2.7.6.1). Catalysed by ribose-phosphate pyrophosphokinase: LH407_03700.
- Pyruvate => Acetyl-CoA. Pyruvate + CoA + NAD+ <=> Acetyl-CoA + CO2 + NADH + H+ (R00209, EC 1.2.1.104). Catalysed by pyruvate dehydrogenase E1 component: aceE (LH407_13775); dihydrolipoyl dehydrogenase: lpdA; pyruvate dehydrogenase E2 component (dihydrolipoyllysine-residue acetyltransferase): sucB (LH407_13980).
- Butanoyl-CoA => Crotonoyl-CoA. Butanoyl-CoA + FAD <=> FADH2 + Crotonoyl-CoA (R01175, EC 1.3.3.6). Catalysed by acyl-CoA oxidase: LH407_06220.
- 2-Oxoglutarate => Succinyl-CoA. 2-Oxoglutarate + CoA + NAD+ <=> Succinyl-CoA + CO2 + NADH + H+ (R08549, EC 1.2.1.105). Catalysed by dihydrolipoyl dehydrogenase: lpdA; multifunctional 2-oxoglutarate metabolism enzyme: LH407_02625.
- alpha-D-Glucose 6-phosphate <=> beta-D-Fructose 6-phosphate (R02740, EC 5.3.1.9). Catalysed by glucose-6-phosphate isomerase: LH407_00465.
- L-Serine => Ammonia + Pyruvate. L-Serine <=> Pyruvate + Ammonia (R00220, EC 4.3.1.17, 4.3.1.19). Catalysed by L-serine dehydratase: LH407_04660; threonine dehydratase: ilvA (LH407_03450).
- D-Gluconic acid => 6-Phospho-D-gluconate. ATP + D-Gluconic acid <=> ADP + 6-Phospho-D-gluconate (R01737, EC 2.7.1.12). Catalysed by gluconokinase: LH407_03675.

[Modules complete in this genome]
- Serine biosynthesis, glycerate-3P => serine (M00020)
- Citrate cycle, first carbon oxidation, oxaloacetate => 2-oxoglutarate (M00010)
- Citrate cycle, second carbon oxidation, 2-oxoglutarate => oxaloacetate (M00011)
- Glycolysis, core module involving three-carbon compounds (M00002)
- Pentose phosphate pathway (Pentose phosphate cycle) (M00004)
- PRPP biosynthesis, ribose-5P => PRPP (M00005)
- Pentose phosphate pathway, oxidative phase, glucose-6P => ribulose-5P (M00006)
- Glycolysis (Embden-Meyerhof pathway), glucose => pyruvate (M00001)
- Pentose phosphate pathway, non-oxidative phase, fructose-6P => ribose-5P (M00007)
- Citrate cycle (TCA cycle, Krebs cycle) (M00009)
- Glycine cleavage system (M00621)
- Phosphate acetyltransferase-acetate kinase pathway, acetyl-CoA => acetate (M00579)
- Pyruvate oxidation, pyruvate => acetyl-CoA (M00307)
- Methylcitrate cycle (M00982)
